SRR9206510.asm1 (Gibbons-Lab/2021_microbiome_course_data): Amino Acid Metabolism
Organism: an organism or community that the file does not name
34 reactions and 24 genes.
The model file names no subsystems; reactions are grouped by the subsystem or pathway that their identifiers have in BiGG, VMH, KEGG or MetaCyc, so a group may be only a fragment of its pathway.

reaction | equation | compartment | EC | gene rule | PMID
2ACLMM: 2-Acetolactate methylmutase | (S)-2-Acetolactate → 2-Oxo-3-hydroxyisovalerate | cytosol | - | k141_96_9 | -
KARA4: (R)-2,3-Dihydroxy-3-methylbutanoate:NADP+ oxidoreductase | (R)-2,3-Dihydroxy-3-methylbutanoate + Nicotinamide adenine dinucleotide phosphate ⇌ 2-Oxo-3-hydroxyisovalerate + H+ + Nicotinamide adenine dinucleotide phosphate - reduced | cytosol | - | k141_96_9 | -
2MBALDH: 2 methylbutanal dehydrogenase acid forming | 2 methylbutyraldehyde + H2O + Nicotinamide adenine dinucleotide ⇌ 2 methyl butanoic acid + 2 H+ + Nicotinamide adenine dinucleotide - reduced | cytosol | - | - | -
2MBAt6: 2 methylbutanoic acid transport H symport | 2 methyl butanoic acid [cytosol] + H+ [cytosol] ⇌ 2 methyl butanoic acid [extracellular space] + H+ [extracellular space] | several | - | - | -
ACLS_b: Acetolactate synthase | (S)-2-Acetolactate + Thiamine diphosphate ⇌ Hydroxy ethyl Thiamin diphosphate + Pyruvate | cytosol | 2.2.1.6 | k141_96_12 | -
ACSERHS: O3-Acetyl-L-serine acetate-lyase (adding hydrogen sulfide) | O-Acetyl-L-serine + Reduced thioredoxin + Thiosulfate → Acetate + L-Cysteine + Sulfite + Oxidized thioredoxin + H+ | cytosol | - | k141_150_20 | -
ASPTA4: Aspartate transaminase | 2-Oxoglutarate + L-Cysteine → L-Glutamate + Mercaptopyruvate | cytosol | - | k141_180_31 | -
ALAD_L: L-alanine dehydrogenase | L-Alanine + H2O + Nicotinamide adenine dinucleotide → H+ + Nicotinamide adenine dinucleotide - reduced + Ammonium + Pyruvate | cytosol | 1.4.1.1 | k141_72_13 | -
ASAD_1: Aspartate-semialdehyde dehydrogenase | 4-Phospho-L-aspartate + Nicotinamide adenine dinucleotide phosphate - reduced + H+ ⇌ L-Aspartate 4-semialdehyde + Nicotinamide adenine dinucleotide phosphate + Phosphate | cytosol | - | k141_62_56 | -
CSPMDDH: Carboxyspermidine dehydrogenase | L-Aspartate 4-semialdehyde + H+ + Nicotinamide adenine dinucleotide phosphate - reduced + Putrescine → Carboxyspermidine + H2O + Nicotinamide adenine dinucleotide phosphate | cytosol | 1.5.1.43 | k141_175_27 | -
CSPMDDC: Carboxynorspermidine decarboxylase | Carboxyspermidine + H+ → CO2 + Spermidine | cytosol | 4.1.1.96 | k141_183_18 | -
CBPS_1: Carbamoyl-phosphate synthase (glutamine-hydrolysing) | 2 ATP + L-Glutamine + H2O + Bicarbonate → 2 ADP + Carbamoyl phosphate + L-Glutamate + 2 H+ + Phosphate | cytosol | - | k141_67_38 and k141_67_39 | -
CHORS_1: Chorismate synthase | 5-O-(1-Carboxyvinyl)-3-phosphoshikimate → Chorismate + Phosphate | cytosol | - | k141_96_19 | -
CYSGL: Cystathionine gamma-lyase | O-Acetyl-L-serine + L-Homocysteine → Acetate + L-Cystathionine + H+ | cytosol | - | k141_6_28 | -
DDPA_1: 3-deoxy-D-arabino-heptulosonate 7-phosphate synthetase | D-Erythrose 4-phosphate + H2O + Phosphoenolpyruvate → 2-Dehydro-3-deoxy-D-arabino-heptonate 7-phosphate + Phosphate | cytosol | - | k141_42_57 | -
HCITS: Homocitrate synthase | Acetyl-CoA + 2-Oxoglutarate + H2O + 2 H+ → Coenzyme A + 2 Hydroxybutane 1 2 4 tricarboxylate C7H7O7 | cytosol | - | k141_100_26 or k141_100_29 | -
HSK_2: Homoserine kinase | ATP + L-Homoserine → ADP + O-Phospho-L-homoserine + H+ | cytosol | - | - | -
IPMD_1: 3-isopropylmalate dehydrogenase | 3-Carboxy-2-hydroxy-4-methylpentanoate + Nicotinamide adenine dinucleotide → (2S)-2-isopropyl-3-oxosuccinate + H+ + Nicotinamide adenine dinucleotide - reduced | cytosol | - | k141_100_25 | -
IPMD2: (2S)-2-isopropyl-3-oxosuccinate decarboxylation (spontaneous) | (2S)-2-isopropyl-3-oxosuccinate + H+ → 4-Methyl-2-oxopentanoate + CO2 | cytosol | - | - | -
LASP2OA: L-Aspartate 2-oxoglutarate aminotransferase | L-Arogenate + Oxaloacetate ⇌ L-Aspartate + Prephenate + H+ | cytosol | - | k141_25_115 | -
ARGSS2: Argininosuccinate synthase, reversible | L-Aspartate + ATP + L-Citrulline → AMP + N(omega)-(L-Arginino)succinate + Diphosphate + H+ | cytosol | - | k141_164_69 | -
LDAPAT: LL-diaminopimelate aminotransferase | LL-2,6-Diaminoheptanedioate + 2-Oxoglutarate → L-Glutamate + H2O + H+ + 2,3,4,5-Tetrahydrodipicolinate | cytosol | 2.6.1.83 | k141_25_115 | -
LHISO: L-Histidinol NAD oxidoreductase | L-Histidinol + Nicotinamide adenine dinucleotide → H+ + L-Histidinal + Nicotinamide adenine dinucleotide - reduced | cytosol | - | k141_26_5 | -
LHIST: L-Histidinal NAD oxidoreductase | H2O + L-Histidinal + Nicotinamide adenine dinucleotide → 2 H+ + L-Histidine + Nicotinamide adenine dinucleotide - reduced | cytosol | - | k141_26_5 | -
PRATPP_1: Phosphoribosyl-ATP pyrophosphatase | H2O + 1-(5-Phosphoribosyl)-ATP → Diphosphate + 1-(5-Phosphoribosyl)-AMP + H+ | cytosol | - | k141_87_24 | -
PTAILE: 2 oxobutanoyl coa phosphotransacetylation | 2-Methylbutanoyl-CoA + Phosphate → 2 methylbutanoyl p + Coenzyme A | cytosol | - | k141_62_28 | -
ACKILE: 2 methylbutanoyl p acyl kinase | 2 methylbutanoyl p + ADP → 2 methyl butanoic acid + ATP | cytosol | - | k141_62_27 | -
PTALEU: Isovaleryl coa phosphotransacetylation | Isovaleryl-CoA + Phosphate → Coenzyme A + Isovaleryl phosphate | cytosol | - | k141_62_28 | -
ACKLEU: Isovaleryl p acyl kinase | ADP + Isovaleryl phosphate → 3 methylbutanoic acid + ATP | cytosol | - | k141_62_27 | -
PTAVAL: Isobutyryl phosphotransacetylase | Isobutyryl-CoA + Phosphate → Coenzyme A + Isobutyryl phosphate | cytosol | - | k141_62_28 | -
ACKVAL: Isobutyryl p acyl kinase | ADP + Isobutyryl phosphate → 2 methylpropanoic acid + ATP | cytosol | - | k141_62_27 | -
2MPAt6: 2 methylpropanoic acid transport H symport | 2 methylpropanoic acid [cytosol] + H+ [cytosol] ⇌ 2 methylpropanoic acid [extracellular space] + H+ [extracellular space] | several | - | - | -
PTHRP: Phospho-threonine phosphatase | H2O + L-Threonine O-3-phosphate ⇌ Phosphate + L-Threonine | cytosol | - | k141_89_30 | -
SHKK_1: Shikimate kinase | ATP + Shikimate → ADP + Shikimate 5-phosphate + H+ | cytosol | - | k141_94_35 | -